KBase model GCF_001593245.1: Inorganic Ion Transport and Metabolism
Organism: Aeromonas veronii
9 reactions and 18 genes.
The model file names no subsystems; reactions are grouped by the subsystem or pathway that their identifiers have in BiGG, VMH, KEGG or MetaCyc, so a group may be only a fragment of its pathway.

reaction | equation | compartment | EC | gene rule | PMID
Cadmium-translocating P-type ATPase | H2O [cytosol] + ATP [cytosol] + Cd2+ [cytosol] => ADP [cytosol] + Phosphate [cytosol] + H+ [cytosol] + Cd2+ [extracellular space] | several | 3.6.3.3, 3.6.3.46, 3.A.3.-.- | AMS64_RS00015 and AMS64_RS20510 | -
iron (II) transport via ABC system | H2O [cytosol] + ATP [cytosol] + Fe2+ [extracellular space] => ADP [cytosol] + Phosphate [cytosol] + H+ [cytosol] + Fe2+ [cytosol] | several | - | AMS64_RS11850 | -
phosphate-transporting ATPase | H2O [cytosol] + ATP [cytosol] + Phosphate [extracellular space] <=> ADP [cytosol] + 2 Phosphate [cytosol] + H+ [cytosol] | several | 3.6.3.27, 3.A.1.7.-, 7.3.2.1 | AMS64_RS15435 and AMS64_RS15440 and AMS64_RS15430 and AMS64_RS17535 | -
zinc transport via ABC system | H2O [cytosol] + ATP [cytosol] + Zn2+ [extracellular space] => ADP [cytosol] + Phosphate [cytosol] + Zn2+ [cytosol] + H+ [cytosol] | several | 3.A.1.15.-, 7.2.2.s | AMS64_RS04165 and AMS64_RS04160 and AMS64_RS04170 | -
K(+)-importing ATPase | H2O [cytosol] + ATP [cytosol] + K+ [extracellular space] => ADP [cytosol] + Phosphate [cytosol] + H+ [cytosol] + K+ [cytosol] | several | 3.6.3.10, 3.6.3.12, 7.2.2.d | AMS64_RS00345 or AMS64_RS00340 or AMS64_RS00350 | -
sulfate-transporting ATPase | H2O [cytosol] + ATP [cytosol] + Sulfate [extracellular space] => ADP [cytosol] + Phosphate [cytosol] + Sulfate [cytosol] + H+ [cytosol] | several | 3.6.3.25 | AMS64_RS17655 or (AMS64_RS20660 and AMS64_RS20670 and AMS64_RS20655 and AMS64_RS20650) | -
ATP phosphohydrolase (ferric-ion-transporting) | H2O [cytosol] + ATP [cytosol] + fe3 [extracellular space] => ADP [cytosol] + Phosphate [cytosol] + H+ [cytosol] + fe3 [cytosol] | several | 3.6.3.30, 7.2.2.e | - | -
Mercury (Hg+2) ABC transporter | H2O [cytosol] + ATP [cytosol] + Hg2+ [cytosol] => ADP [cytosol] + Phosphate [cytosol] + H+ [cytosol] + Hg2+ [extracellular space] | several | - | AMS64_RS00015 and AMS64_RS20510 | -
thiosulfate transport via ABC system | H2O [cytosol] + ATP [cytosol] + H2S2O3 [extracellular space] => ADP [cytosol] + Phosphate [cytosol] + H+ [cytosol] + H2S2O3 [cytosol] | several | 3.6.3.25, 7.3.2.d | AMS64_RS20670 or AMS64_RS20650 | -

Genes: AMS64_RS00015, AMS64_RS20510, AMS64_RS11850, AMS64_RS15435, AMS64_RS15440, AMS64_RS15430, AMS64_RS17535, AMS64_RS04165, AMS64_RS04160, AMS64_RS04170, AMS64_RS00345, AMS64_RS00340, AMS64_RS00350, AMS64_RS17655, AMS64_RS20660, AMS64_RS20670, AMS64_RS20655, AMS64_RS20650